Generated by homology with MetaCyc database (JunGeng/Microbiota-D3): L-proline biosynthesis III
Organism: Streptococcus equinus
3 reactions and 3 genes.

reaction | equation | compartment | EC | gene rule | PMID
glutamate 5-kinase;gamma-glutamyl kinase | ATP + L-glutamate -> ADP + gamma-L-glutamyl 5-phosphate | system | 2.7.2.11 | WP_045798193.1 | -
glutamate-5-semialdehyde dehydrogenase;gamma-glutamyl phosphate reductase | gamma-L-glutamyl 5-phosphate + NADPH + H+ -> L-glutamate-5-semialdehyde + NADP+ + phosphate | system | 1.2.1.41 | WP_027968124.1 | -
pyrroline-5-carboxylate reductase;PCA reductase | (S)-1-pyrroline-5-carboxylate + NADH-P-OR-NOP + 2 H+ -> NAD(P)+ + L-proline | system | 1.5.1.2 | proC [WP_045798324.1] | -